One carbon pool by folate in Selenomonadaceae bacterium UBA2829
Subsystem of 1953021.0 (lanl/friendlyNets), a genome-scale metabolic model of Selenomonadaceae bacterium UBA2829. It holds 7 reactions and 4 genes.
The model file names no subsystems; reactions are grouped by the subsystem or pathway that their identifiers have in BiGG, VMH, KEGG or MetaCyc, so a group may be only a fragment of its pathway.

reaction | equation | compartment | EC | gene rule | PMID
5,10-methylenetetrahydrofolate:NADP+ oxidoreductase | NADP + 5-10-Methylenetetrahydrofolate <=> 5-10-Methenyltetrahydrofolate + NADPH | cytosol | 1.5.1.5 | MCR5834683.1 | -
5,10-Methenyltetrahydrofolate 5-hydrolase(decyclizing) | H2O + 5-10-Methenyltetrahydrofolate <=> H+ + 10-Formyltetrahydrofolate | cytosol | 3.5.4.9 | MCR5834683.1 | -
S-Aminomethyldihydrolipoylprotein:(6S)-tetrahydrofolate aminomethyltransferase (ammonia-forming) | H2O + 5-10-Methenyltetrahydrofolate <=> H+ + 5-Formyltetrahydrofolate | cytosol | 2.1.2.10 | MCR5833879.1 | -
5-Formyltetrahydrofolate cyclo-ligase (ADP-forming) | 5-Formyltetrahydrofolate + ATP => ADP + Phosphate + 5-10-Methenyltetrahydrofolate | cytosol | 6.3.3.2 | MCR5834857.1 | -
Dihydrofolate:NADP+ oxidoreductase | Folate + NADPH + H+ => NADP + Dihydrofolate | cytosol | 1.5.1.3 | - | -
5,6,7,8-Tetrahydrofolate:NADP+ oxidoreductase | NADPH + H+ + Dihydrofolate => NADP + Tetrahydrofolate | cytosol | 1.5.1.3 | - | -
Formate:tetrahydrofolate ligase (ADP-forming) | ATP + Formate + Tetrahydrofolate => ADP + Phosphate + 10-Formyltetrahydrofolate | cytosol | 6.3.4.3 | MCR5833672.1 | -